blankName (saracardoso/Metabolic_Models): Glycosphingolipid biosynthesis-lacto and neolacto series
Organism: Homo sapiens
40 reactions and 25 genes.

reaction | equation | compartment | EC | gene rule | PMID
MAR00859 | LacCer pool + UDP-N-acetylglucosamine -> H+ + lc3Cer + UDP | cytosol | 2.4.1.206 | B3GNT5 | -
MAR00860 | lc3Cer + UDP-galactose -> H+ + lc4Cer + UDP | cytosol | 2.4.1.86 | B3GALT2 or B3GALT1 or B3GALT5 | -
MAR00864 | GDP-L-fucose + lc4Cer -> GDP + H+ + IV2Fuc-Lc4Cer | cytosol | 2.4.1.69 | FUT1 or FUT2 | -
MAR00867 | IV2Fuc-Lc4Cer + UDP-N-acetyl-D-galactosamine -> H+ + type I A glycolipid + UDP | cytosol | 2.4.1.40 | ABO | -
MAR00870 | GDP-L-fucose + type I A glycolipid -> fucacgalfucgalacglcgalgluside heparan sulfate + GDP + H+ | cytosol | 2.4.1.65 | FUT5 or FUT6 or FUT3 | -
MAR00868 | IV2Fuc-Lc4Cer + UDP-galactose -> H+ + type I B glycolipid + UDP | cytosol | 2.4.1.37 | ABO | -
MAR00873 | G00040 + GDP + H+ <-> GDP-L-fucose + type I B glycolipid | cytosol | 2.4.1.65 | FUT5 or FUT6 or FUT3 | -
MAR00866 | G00038 + GDP-L-fucose -> GDP + H+ + type I B glycolipid | cytosol | 2.4.1.69 | FUT1 or FUT2 | - Closed in the default model.
MAR00878 | GDP-L-fucose + sialyl-3-paragloboside -> GDP + H+ + IV3NeuAc,III3Fuc-nLc4Cer | cytosol | 2.4.1.152, 2.4.1.- | FUT9 or FUT7 or FUT4 | -
MAR00883 | GDP-L-fucose + paragloboside -> GDP + H+ + IV2Fuc-nLc4Cer | cytosol | 2.4.1.69 | FUT1 or FUT2 | -
MAR00884 | IV2Fuc-nLc4Cer + UDP-N-acetyl-D-galactosamine -> H+ + type II A antigen + UDP | cytosol | 2.4.1.40 | ABO | -
MAR00885 | type II A antigen + UDP-galactose -> G00057 + H+ + UDP | cytosol | 2.4.1.- | - | -
MAR00886 | G00057 + GDP-L-fucose -> GDP + H+ + type III H glycolipid | cytosol | 2.4.1.69 | FUT1 or FUT2 | -
MAR00887 | type III H glycolipid + UDP-N-acetyl-D-galactosamine -> H+ + type III A glycolipid + UDP | cytosol | 2.4.1.40 | ABO | -
MAR00893 | GDP-L-fucose + nLc8Cer -> G00084 + GDP + H+ | cytosol | 2.4.1.152, 2.4.1.65, 2.4.1.- | FUT5 or FUT6 or FUT3 or FUT9 or FUT4 | -
MAR00894 | G00084 + GDP-L-fucose -> G00085 + GDP + H+ | cytosol | 2.4.1.152, 2.4.1.65, 2.4.1.- | FUT5 or FUT6 or FUT3 or FUT9 or FUT4 | -
MAR00895 | G00085 + GDP-L-fucose -> G00086 + GDP + H+ | cytosol | 2.4.1.152, 2.4.1.65, 2.4.1.- | FUT5 or FUT6 or FUT3 or FUT9 or FUT4 | -
MAR00898 | GDP-L-fucose + nLc6Cer -> GDP + H+ + VI2Fuc-nLc6 | cytosol | 2.4.1.69 | FUT1 or FUT2 | -
MAR00899 | GDP-L-fucose + VI2Fuc-nLc6 -> G00081 + GDP + H+ | cytosol | 2.4.1.152, 2.4.1.65, 2.4.1.- | FUT5 or FUT6 or FUT3 or FUT9 or FUT4 | - Closed in the default model.
MAR00900 | G00081 + GDP-L-fucose -> G00082 + GDP + H+ | cytosol | 2.4.1.152, 2.4.1.65, 2.4.1.- | FUT5 or FUT6 or FUT3 or FUT9 or FUT4 | - Closed in the default model.
MAR00901 | UDP-galactose + VI2Fuc-nLc6 -> G00083 + H+ + UDP | cytosol | 2.4.1.37 | ABO | -
MAR00902 | UDP-N-acetyl-D-galactosamine + VI2Fuc-nLc6 -> G00072 + H+ + UDP | cytosol | 2.4.1.40 | ABO | -
MAR00903 | G00072 + UDP-galactose -> G00073 + H+ + UDP | cytosol | 2.4.1.- | - | -
MAR00904 | G00073 + GDP-L-fucose -> G00074 + GDP + H+ | cytosol | 2.4.1.69 | FUT1 or FUT2 | -
MAR00905 | G00074 + UDP-N-acetyl-D-galactosamine -> H+ + type IIIAb + UDP | cytosol | 2.4.1.40 | ABO | -
MAR00908 | GDP-L-fucose + iso-nLc8Cer -> GDP + H+ + monofucosyllactoisooctaosylceramide | cytosol | 2.4.1.69 | FUT1 or FUT2 | -
MAR00909 | GDP-L-fucose + monofucosyllactoisooctaosylceramide -> G00079 + GDP + H+ | cytosol | 2.4.1.69 | FUT1 or FUT2 | -
MAR00911 | GDP-L-fucose + nLc6Cer -> GDP + H+ + III3Fuc-nLc6Cer | cytosol | 2.4.1.152, 2.4.1.65, 2.4.1.- | FUT5 or FUT6 or FUT3 or FUT9 or FUT4 | - Closed in the default model.
MAR00865 | lc4Cer + UDP-galactose -> G00038 + H+ + UDP | cytosol | 2.4.1.87 | GBGT1 | - Closed in the default model.
MAR00875 | lc3Cer + UDP-galactose -> H+ + paragloboside + UDP | cytosol | 2.4.1.- | B4GALT1 or B4GALT2 or B4GALT4 or B4GALT3 | -
MAR00876 | CMP-N-acetylneuraminate + paragloboside -> CMP + H+ + sialyl-3-paragloboside | cytosol | 2.4.99.10 | ST3GAL6 | -
MAR00877 | CMP-N-acetylneuraminate + sialyl-3-paragloboside -> 3,8-LD1 + CMP + H+ | cytosol | 2.4.99.8 | ST8SIA1 | -
MAR00889 | paragloboside + UDP-N-acetylglucosamine -> H+ + nLc5Cer + UDP | cytosol | 2.4.1.149, 2.4.1.- | B3GNT2 or B4GAT1 or B3GNT4 or B3GNT3 | -
MAR00890 | nLc5Cer + UDP-galactose -> H+ + nLc6Cer + UDP | cytosol | 2.4.1.- | B4GALT1 or B4GALT2 or B4GALT4 or B4GALT3 | -
MAR00891 | nLc6Cer + UDP-N-acetylglucosamine -> H+ + nLc7Cer + UDP | cytosol | 2.4.1.149, 2.4.1.- | B3GNT2 or B4GAT1 or B3GNT4 or B3GNT3 | -
MAR00892 | nLc7Cer + UDP-galactose -> H+ + nLc8Cer + UDP | cytosol | 2.4.1.- | B3GNT3 | -
MAR00906 | nLc6Cer + UDP-N-acetylglucosamine -> G00077 + H+ + UDP | cytosol | 2.4.1.150 | GCNT2 | -
MAR00907 | G00077 + UDP-galactose -> H+ + iso-nLc8Cer + UDP | cytosol | 2.4.1.- | - | -
MAR00910 | CMP-N-acetylneuraminate + nLc6Cer -> CMP + H+ + VI3NeuAc-nLc6Cer | cytosol | 2.4.99.10 | ST3GAL6 | - Closed in the default model.
MAR00912 | sphingosine + UDP-galactose <-> H+ + psychosine + UDP | cytosol | 2.4.1.23 | - | -